Carbon fixation pathways in prokaryotes in Serratia sp. AS13
Subsystem of Path2Models BMID000000142386, a genome-scale metabolic model of Serratia sp. AS13. It holds 27 reactions and 65 genes.
The model assigns no subsystems; reactions are grouped by the KEGG pathway of their KEGG reaction, so a group may be only a fragment of its pathway. Arrows are two-way because the pipeline did not curate directions.

- ADP + phosphate + succinyl-CoA(5-) ⇌ CoA + succinate(2-) + ATP in the intracellular. Succinate:CoA ligase (ADP-forming) (EC 6.2.1.4, 6.2.1.5), encoded by SerAS13_1241 or SerAS13_1242.
- H(+) + succinate(2-) + FAD ⇌ H(+) + FADH2 + fumarate(2-) in the intracellular. Succinate:(acceptor) oxidoreductase (EC 1.3.5.1, 1.3.99.1), encoded by SerAS13_0355 or SerAS13_0356 or SerAS13_0357 or SerAS13_0358 or SerAS13_1235 or SerAS13_1236 or SerAS13_1237 or SerAS13_1238.
- H2O + fumarate(2-) ⇌ (S)-malate in the intracellular. (S)-malate hydro-lyase (fumarate-forming) (EC 4.2.1.2), encoded by SerAS13_2227 or SerAS13_4226.
- H(+) + NADH(2-) + oxaloacetate ⇌ NAD(+) + (S)-malate in the intracellular. (S)-malate:NAD+ oxidoreductase (EC 1.1.1.299, 1.1.1.37, 1.1.1.38), encoded by SerAS13_0409.
- succinyl-CoA(5-) + (S)-malate ⇌ (S)-malyl-CoA + succinate(2-) in the intracellular. succinyl-CoA:malate CoA-transferase (EC 2.8.3.-), encoded by SerAS13_1241 or SerAS13_1242.
- H(+) + NADH(2-) + acetoacetyl-CoA(4-) ⇌ (S)-3-hydroxybutanoyl-CoA(4-) + NAD(+) in the intracellular. (S)-3-Hydroxybutanoyl-CoA:NAD+ oxidoreductase (EC 1.1.1.157, 1.1.1.211, 1.1.1.35), encoded by SerAS13_0216 or SerAS13_3571 or SerAS13_1780 or SerAS13_3153.
- H2O + crotonoyl-CoA(4-) ⇌ (S)-3-hydroxybutanoyl-CoA(4-) in the intracellular. (S)-3-Hydroxybutanoyl-CoA hydro-lyase (EC 4.2.1.-, 4.2.1.116, 4.2.1.17, 4.2.1.55), encoded by SerAS13_0216 or SerAS13_1776 or SerAS13_3151 or SerAS13_3571.
- H(+) + NADH(2-) + (6R)-5,10-methylenetetrahydrofolate ⇌ 5-methyltetrahydrofolate(2-) + NAD(+) in the intracellular. 5-methyltetrahydrofolate:NAD+ oxidoreductase (EC 1.5.1.20), encoded by SerAS13_4881.
- H2O + cis-aconitate(3-) ⇌ isocitrate(3-) in the intracellular. isocitrate hydro-lyase (cis-aconitate-forming) (EC 4.2.1.3), encoded by SerAS13_2651 or SerAS13_4212.
- CO(2) + 2-oxoglutarate + NADPH ⇌ NADP(+) + isocitrate(3-) in the intracellular. Isocitrate:NADP+ oxidoreductase (decarboxylating) (EC 1.1.1.42), encoded by SerAS13_1977.
- H(+) + 3-oxopropanoate + NADPH ⇌ NADP(+) + 3-hydroxypropanoate in the intracellular. 3-hydroxypropionate:NADP+ oxidoreductase (EC 1.1.1.-, 1.1.1.298), encoded by SerAS13_2242.
- H(+) + malonyl-CoA(5-) + NADPH ⇌ CoA + 3-oxopropanoate + NADP(+) in the intracellular. 3-oxopropanoate:NADP+ oxidoreductase (CoA-malonylating) (EC 1.2.1.-, 1.2.1.18, 1.2.1.75), encoded by SerAS13_4758.
- (6R)-5,10-methylenetetrahydrofolate + NADP(+) ⇌ (6R)-5,10-methenyltetrahydrofolate + NADPH in the intracellular. 5,10-methylenetetrahydrofolate:NADP+ oxidoreductase (EC 1.5.1.5), encoded by SerAS13_1097.
- H2O + (6R)-5,10-methenyltetrahydrofolate ⇌ H(+) + 10-formyltetrahydrofolate(2-) in the intracellular. 5,10-Methenyltetrahydrofolate 5-hydrolase (decyclizing) (EC 3.5.4.9, 6.3.4.3), encoded by SerAS13_1097.
- ATP + formate + (6S)-5,6,7,8-tetrahydrofolate ⇌ 10-formyltetrahydrofolate(2-) + ADP + phosphate in the intracellular. Formate:tetrahydrofolate ligase (ADP-forming) (EC 3.5.4.9, 6.3.4.3), encoded by SerAS13_0254 or SerAS13_2902 or SerAS13_3734.
- formate + NADP(+) ⇌ CO(2) + NADPH in the intracellular. formate:NADP+ oxidoreductase (EC 1.2.1.2, 1.2.1.43), encoded by SerAS13_0042 or SerAS13_0043 or SerAS13_0044 or SerAS13_4322.
- H(+) + oxaloacetate + phosphate ⇌ CO(2) + H2O + phosphoenolpyruvate in the intracellular. phosphate:oxaloacetate carboxy-lyase (adding phosphate;phosphoenolpyruvate-forming) (EC 4.1.1.31), encoded by SerAS13_4878 or SerAS13_2040 or SerAS13_4710.
- H(+) + CO(2) + reduced ferredoxin + acetyl-CoA(4-) ⇌ CoA + oxidized ferredoxin + pyruvate in the intracellular. pyruvate:ferredoxin 2-oxidoreductase (CoA-acetylating) (EC 1.2.7.-, 1.2.7.1), encoded by SerAS13_1674 or SerAS13_2419 or SerAS13_2420 or SerAS13_3303 or SerAS13_3304 or SerAS13_3305 or SerAS13_3306 or SerAS13_4213 or SerAS13_4214 or SerAS13_4215 or SerAS13_4872 or SerAS13_2601.
- 2 H(+) + CO(2) + 2 reduced ferredoxin + succinyl-CoA(5-) ⇌ CoA + 2 oxidized ferredoxin + 2-oxoglutarate in the intracellular. 2-oxoglutarate:ferredoxin oxidoreductase (decarboxylating) (EC 1.2.7.3), encoded by SerAS13_1239 or SerAS13_1240 or SerAS13_3303 or SerAS13_4213 or SerAS13_4872.
- H2O + pyruvate + ATP ⇌ 2 H(+) + AMP + phosphoenolpyruvate + phosphate in the intracellular. ATP:pyruvate,water phosphotransferase (EC 2.7.9.2), encoded by SerAS13_1752 or SerAS13_2117 or SerAS13_2130 or SerAS13_2864.
- H2O + cis-aconitate(3-) ⇌ citrate in the intracellular. citrate hydro-lyase (cis-aconitate-forming) (EC 4.2.1.3, 4.2.1.4), encoded by SerAS13_2651 or SerAS13_4212.
- CoA + citrate + ATP ⇌ acetyl-CoA(4-) + oxaloacetate + ADP + phosphate in the intracellular. acetyl-CoA:oxaloacetate C-acetyltransferase [(pro-S)-carboxymethyl-forming, ADP-phosphorylating] (EC 2.3.3.8, 4.1.3.6), encoded by SerAS13_1234 or SerAS13_3295 or SerAS13_3296 or SerAS13_3297.
- diphosphate(3-) + AMP + acetyl-CoA(4-) ⇌ CoA + acetate + ATP in the intracellular. Acetate:CoA ligase (AMP-forming) (EC 6.2.1.1), encoded by SerAS13_0258.
- acetyl phosphate(2-) + ADP ⇌ acetate + ATP in the intracellular. ATP:acetate phosphotransferase (EC 2.7.2.1, 2.7.2.15), encoded by SerAS13_3516.
- H(+) + malonyl-CoA(5-) + ADP + phosphate ⇌ acetyl-CoA(4-) + ATP + bicarbonate in the intracellular. Acetyl-CoA:carbon-dioxide ligase (ADP-forming) (EC 6.4.1.2), encoded by SerAS13_3532 or SerAS13_3964 or SerAS13_4522 or SerAS13_4523.
- CoA + acetyl phosphate(2-) ⇌ acetyl-CoA(4-) + phosphate in the intracellular. acetyl-CoA:phosphate acetyltransferase (EC 2.3.1.8), encoded by SerAS13_3517.
- H2O + acryloyl-CoA(4-) ⇌ 3-hydroxypropanoyl-CoA(4-) in the intracellular. 3-Hydroxypropionyl-CoA hydro-lyase (EC 4.2.1.116, 4.2.1.17), encoded by SerAS13_0216 or SerAS13_1776 or SerAS13_3151 or SerAS13_3571.

Genes: SerAS13_0258, SerAS13_1241, SerAS13_1242, SerAS13_2227, SerAS13_4226, SerAS13_2651, SerAS13_4212, SerAS13_0409, SerAS13_0216, SerAS13_3571, SerAS13_1780, SerAS13_3153, SerAS13_1776, SerAS13_3151, SerAS13_2242, SerAS13_3532, SerAS13_3964, SerAS13_4522, SerAS13_4523, SerAS13_3517, SerAS13_3516, SerAS13_1977, SerAS13_4878, SerAS13_2040, SerAS13_4710, SerAS13_1752, SerAS13_2117, SerAS13_2130, SerAS13_2864, SerAS13_4758, SerAS13_0355, SerAS13_0356, SerAS13_0357, SerAS13_0358, SerAS13_1235, SerAS13_1236, SerAS13_1237, SerAS13_1238, SerAS13_4881, SerAS13_1097, SerAS13_0254, SerAS13_2902, SerAS13_3734, SerAS13_1674, SerAS13_2419, SerAS13_2420, SerAS13_3303, SerAS13_3304, SerAS13_3305, SerAS13_3306, SerAS13_4213, SerAS13_4214, SerAS13_4215, SerAS13_4872, SerAS13_2601, SerAS13_1234, SerAS13_3295, SerAS13_3296, SerAS13_3297, SerAS13_1239, SerAS13_1240, SerAS13_0042, SerAS13_0043, SerAS13_0044, SerAS13_4322